1321783.0 (lanl/friendlyNets): Exchange and demand reactions
Organism: Peptostreptococcaceae bacterium oral taxon 113
84 reactions.

Boundary reactions, extracellular space, both ways: L-methionine R-oxide; Pb; L-alanylglycine; ala-L-Thr-L; ala-L-glu-L; Cd2+; Cbl; L-Glutamate; Na+; Cu2+; L-Leucine; H+; chromate; Cys-Gly; (R)-3-Hydroxybutanoate; Ni2+; K+; Gly-Met; Phosphate; L-Methionine; Zn2+; ala-L-asp-L; Taurine; Gly-Phe; D-Methionine; L-Aspartate; Gly-Cys; Gly-Gln; Citrate; fe3; Vitamin B12r; Fe2+; Maltose; L-Lactate; Gly-Tyr; Co2+; L-Methionine S-oxide; Hg2+; Ala-Leu; Nitrate; gly-asp-L; gly-pro-L; Mg; Gly-Leu; L-Isoleucine; Mn2+; Vitamin B12; gly-glu-L; Ala-Gln; Uracil; met-L-ala-L; L-Valine; gly-asn-L; Ala-His; Calomide; Ala-Ala; H2O; O2; CO2; Enterobactin; Fe-enterochlin.

Boundary reactions, cytosol, leaves the system: Biomass; glycogen(n-1); S-Adenosyl-4-methylthio-2-oxobutanoate.

Boundary reactions, extracellular space, enters the system: L-Lysine; Thiamin; Deoxyadenosine; Spermidine; Folate; Guanosine; Riboflavin; L-Tryptophan; Adenosine; GSH; meso-2,6-Diaminopimelate; Ca2+; Putrescine; 8-Amino-7-oxononanoate; Heme; Dephospho-CoA; Cl-; L-Arginine; 1,2-Diacyl-sn-glycerol dioctadecanoyl.

Boundary reactions, extracellular space, leaves the system: 7-8-Diaminononanoate.